One subsystem of Path2Models BMID000000140451, a genome-scale metabolic model of Micrococcus luteus (strain ATCC 4698 / DSM 20030 / JCM 1464 / NBRC 3333 / NCIMB 9278 / NCTC 2665 / VKM Ac-2230): 43 reactions and 71 genes.
The model assigns no subsystems; reactions are grouped by the KEGG pathway of their KEGG reaction, so a group may be only a fragment of its pathway. Arrows are two-way because the pipeline did not curate directions.

1. Acetyl-CoA:acetyl-CoA C-acetyltransferase, EC 2.3.1.16, 2.3.1.9
   CoA + acetoacetyl-CoA(4-) ⇌ 2 acetyl-CoA(4-)  (intracellular)
   Genes: Mlut_07600 or Mlut_11720 or Mlut_19540

2. acetyl-CoA:enzyme N6-(dihydrolipoyl)lysine S-acetyltransferase, EC 2.3.1.12
   dihydrolipoylprotein + acetyl-CoA(4-) ⇌ CoA + [Dihydrolipoyllysine-residue acetyltransferase] S-acetyldihydrolipoyllysine  (intracellular)
   Genes: Mlut_06820 or Mlut_17790 or Mlut_05640 or Mlut_06800 or Mlut_06810 or Mlut_09340 or Mlut_13320 or Mlut_17800 or Mlut_17810

3. R03270, EC 1.2.4.1
   H(+) + [Dihydrolipoyllysine-residue acetyltransferase] S-acetyldihydrolipoyllysine + Thiamine diphosphate ⇌ 2-Hydroxyethyl-ThPP + Enzyme N6-(lipoyl)lysine  (intracellular)
   Genes: Mlut_06800 or Mlut_06810 or Mlut_09340 or Mlut_17800 or Mlut_17810 or Mlut_05640 or Mlut_06820 or Mlut_13320 or Mlut_17790

4. pyruvate:thiamin diphosphate acetaldehydetransferase (decarboxylating), EC 1.2.4.1, 2.2.1.6, 4.1.1.1
   H(+) + H(+) + pyruvate + Thiamine diphosphate ⇌ CO(2) + 2-Hydroxyethyl-ThPP  (intracellular)
   Genes: Mlut_06800 or Mlut_06810 or Mlut_09340 or Mlut_17800 or Mlut_17810 or Mlut_04360 or Mlut_08530 or Mlut_08540 or Mlut_21480 or Mlut_05640 or Mlut_06820 or Mlut_13320 or Mlut_17790 or MetaCyc_GHH6_271_MONOMER or MetaCyc_GHH6_679_MONOMER or MetaCyc_GHH6_680_MONOMER or MetaCyc_GHH6_1377_MONOMER or MetaCyc_GHH6_1777_MONOMER or MetaCyc_GHH6_1778_MONOMER or MetaCyc_GHH6_932_MONOMER

5. GTP:oxaloacetate carboxy-lyase (adding GTP;phosphoenolpyruvate-forming), EC 4.1.1.32
   H(+) + oxaloacetate + GTP ⇌ CO(2) + GDP(2-) + phosphoenolpyruvate  (intracellular)
   Genes: Mlut_03380 or MetaCyc_GHH6_337_MONOMER

6. ITP:oxaloacetate carboxy-lyase (adding ITP; phosphoenolpyruvate-forming), EC 4.1.1.32, 4.1.1.49
   H(+) + CO(2) + phosphoenolpyruvate + IDP ⇌ ITP(3-) + oxaloacetate  (intracellular)
   Genes: Mlut_03380

7. (S)-malate:NAD+ oxidoreductase, EC 1.1.1.299, 1.1.1.37, 1.1.1.38
   H(+) + NADH(2-) + oxaloacetate ⇌ NAD(+) + (S)-malate  (intracellular)
   Genes: Mlut_00950

8. (S)-malate hydro-lyase (fumarate-forming), EC 4.2.1.2
   H2O + fumarate(2-) ⇌ (S)-malate  (intracellular)
   Genes: Mlut_05170 or MetaCyc_GHH6_516_MONOMER

9. (S)-Malate:(acceptor) oxidoreductase, EC 1.1.5.4, 1.1.99.16
   H(+) + FAD + (S)-malate ⇌ H(+) + FADH2 + oxaloacetate  (intracellular)
   Genes: Mlut_08440

10. Pyruvate:carbon-dioxide ligase (ADP-forming), EC 6.4.1.1
   pyruvate + ATP + bicarbonate ⇌ H(+) + oxaloacetate + ADP + phosphate  (intracellular)
   Genes: Mlut_13810 or MetaCyc_GHH6_1378_MONOMER or MetaCyc_GHH6_566_MONOMER

11. (S)-Lactate:oxaloacetate oxidoreductase, EC 1.1.99.7
   pyruvate + (S)-malate ⇌ (S)-lactate + oxaloacetate  (intracellular)
   Genes: Mlut_21510

12. (S)-Lactate:NAD+ oxidoreductase, EC 1.1.1.27
   H(+) + NADH(2-) + pyruvate ⇌ (S)-lactate + NAD(+)  (intracellular)
   Genes: Mlut_21510 or MetaCyc_GHH6_2148_MONOMER

13. (S)-Lactate:ferricytochrome-c 2-oxidoreductase, EC 1.1.2.3
   2 H(+) + pyruvate + 2 ferrocytochrome c ⇌ (S)-lactate + 2 ferricytochrome c  (intracellular)
   Genes: Mlut_21510

14. Acetaldehyde:NAD+ oxidoreductase, EC 1.17.1.4, 1.2.1.18, 1.2.1.19, 1.2.1.21, 1.2.1.22, 1.2.1.24, 1.2.1.28, 1.2.1.3, 1.2.1.31, 1.2.1.32, 1.2.1.36, 1.2.1.39, 1.2.1.41, 1.2.1.46, 1.2.1.47, 1.2.1.48, 1.2.1.5, 1.2.1.69, 1.2.1.8, 1.5.1.12
   H2O + acetaldehyde + NAD(+) ⇌ 2 H(+) + NADH(2-) + acetate  (intracellular)
   Genes: Mlut_01050 or Mlut_21440 or MetaCyc_GHH6_105_MONOMER or MetaCyc_GHH6_784_MONOMER or MetaCyc_GHH6_1032_MONOMER or MetaCyc_GHH6_2026_MONOMER

15. ATP:acetate phosphotransferase, EC 2.7.2.1, 2.7.2.15
   acetyl phosphate(2-) + ADP ⇌ acetate + ATP  (intracellular)
   Genes: Mlut_01770 or MetaCyc_GHH6_177_MONOMER

16. pyruvate:ubiquinone oxidoreductase, EC 1.2.5.1
   H2O + pyruvate + Ubiquinone ⇌ CO(2) + acetate + Ubiquinol  (intracellular)
   Genes: Mlut_02710

17. ATP:acetate adenylyltransferase, EC 6.2.1.1
   H(+) + acetate + ATP ⇌ diphosphate(3-) + acetyl AMP  (intracellular)
   Genes: Mlut_02430 or Mlut_02890 or Mlut_18230 or Mlut_20370

18. acetyl adenylate:CoA acetyltransferase, EC 6.2.1.1
   H(+) + AMP + acetyl-CoA(4-) ⇌ CoA + acetyl AMP  (intracellular)
   Genes: Mlut_02430 or Mlut_02890 or Mlut_18230 or Mlut_20370

19. diphosphate:acetate phosphotransferase, EC 2.7.2.12
   acetyl phosphate(2-) + phosphate ⇌ diphosphate(3-) + acetate  (intracellular)
   Genes: Mlut_01770

20. Acetaldehyde:NADP+ oxidoreductase, EC 1.2.1.3, 1.2.1.4, 1.2.1.5
   H2O + NADP(+) + acetaldehyde ⇌ 2 H(+) + acetate + NADPH  (intracellular)
   Genes: Mlut_01050 or Mlut_21440

21. Acetate:CoA ligase (ADP-forming), EC 6.2.1.13
   CoA + acetate + ATP ⇌ acetyl-CoA(4-) + ADP + phosphate  (intracellular)
   Genes: Mlut_02430 or Mlut_02890 or Mlut_18230 or Mlut_20370

22. acetyl-CoA:3-methyl-2-oxobutanoate C-acetyltransferase (thioester-hydrolysing, carboxymethyl-forming), EC 2.3.3.13, 4.1.3.12
   H2O + acetyl-CoA(4-) + 3-methyl-2-oxobutanoate ⇌ H(+) + CoA + (2S)-2-isopropylmalate(2-)  (intracellular)
   Genes: Mlut_12300 or MetaCyc_GHH6_1227_MONOMER

23. acetyl-CoA:phosphate acetyltransferase, EC 2.3.1.8
   CoA + acetyl phosphate(2-) ⇌ acetyl-CoA(4-) + phosphate  (intracellular)
   Genes: Mlut_01780 or MetaCyc_GHH6_178_MONOMER

24. acetyl-CoA:glyoxylate C-acetyltransferase (thioester-hydrolysing, carboxymethyl-forming), EC 2.3.3.9, 4.1.3.2
   H2O + acetyl-CoA(4-) + glyoxylate ⇌ H(+) + CoA + (S)-malate  (intracellular)
   Genes: Mlut_02090 or MetaCyc_GHH6_209_MONOMER

25. (S)-malate:NADP+ oxidoreductase, EC 1.1.1.299, 1.1.1.82
   H(+) + oxaloacetate + NADPH ⇌ NADP(+) + (S)-malate  (intracellular)
   Genes: Mlut_00950 or MetaCyc_GHH6_95_MONOMER

26. (S)-malate:NAD+ oxidoreductase (decarboxylating), EC 1.1.1.38, 1.1.1.39, 1.1.1.40, 4.1.1.3
   NAD(+) + (S)-malate ⇌ NADH(2-) + CO(2) + pyruvate  (intracellular)
   Genes: MetaCyc_GHH6_95_MONOMER

27. pyruvate:ferredoxin 2-oxidoreductase (CoA-acetylating), EC 1.2.7.-, 1.2.7.1
   H(+) + CO(2) + reduced ferredoxin + acetyl-CoA(4-) ⇌ CoA + oxidized ferredoxin + pyruvate  (intracellular)
   Genes: Mlut_05640 or Mlut_06800 or Mlut_06810 or Mlut_06820 or Mlut_09340 or Mlut_13320 or Mlut_17790 or Mlut_17800 or Mlut_17810

28. ATP:pyruvate 2-O-phosphotransferase, EC 2.7.1.40
   pyruvate + ATP ⇌ H(+) + ADP + phosphoenolpyruvate  (intracellular)
   Genes: Mlut_11020 or Mlut_15310 or Mlut_10080 or MetaCyc_GHH6_1528_MONOMER or MetaCyc_GHH6_1099_MONOMER

29. NTP:pyruvate O2-phosphotransferase, EC 2.7.1.40
   pyruvate + ribonucleoside triphosphate ⇌ ribonucleoside diphosphate + phosphoenolpyruvate  (intracellular)
   Genes: Mlut_11020 or Mlut_15310

30. ATP:oxaloacetate carboxy-lyase (transphosphorylating;phosphoenolpyruvate-forming), EC 4.1.1.49
   CO(2) + ADP + phosphoenolpyruvate ⇌ ATP + oxaloacetate  (intracellular)
   Genes: Mlut_03380

31. phosphate:oxaloacetate carboxy-lyase (adding phosphate;phosphoenolpyruvate-forming), EC 4.1.1.31
   H(+) + oxaloacetate + phosphate ⇌ CO(2) + H2O + phosphoenolpyruvate  (intracellular)
   Genes: Mlut_03380

32. oxaloacetate carboxy-lyase (pyruvate-forming), EC 1.1.1.38, 1.1.1.40, 4.1.1.-, 4.1.1.3
   H(+) + oxaloacetate ⇌ CO(2) + pyruvate  (intracellular)
   Genes: Mlut_13810

33. (S)-Malate:NADP+ oxidoreductase(oxaloacetate-decarboxylating), EC 1.1.1.38, 1.1.1.39, 1.1.1.40, 4.1.1.3
   CO(2) + pyruvate + NADPH ⇌ NADP(+) + (S)-malate  (intracellular)
   Genes: MetaCyc_GHH6_95_MONOMER

34. Acetyl-CoA:formate C-acetyltransferase, EC 1.97.1.4, 2.3.1.54
   CoA + pyruvate ⇌ acetyl-CoA(4-) + formate  (intracellular)
   Genes: Mlut_05640 or Mlut_06800 or Mlut_06810 or Mlut_06820 or Mlut_09340 or Mlut_13320 or Mlut_17790 or Mlut_17800 or Mlut_17810

35. Acetyl-CoA:carbon-dioxide ligase (ADP-forming), EC 6.4.1.2
   H(+) + malonyl-CoA(5-) + ADP + phosphate ⇌ acetyl-CoA(4-) + ATP + bicarbonate  (intracellular)
   Genes: Mlut_05670 or Mlut_06860 or Mlut_19240

36. Acetyl-CoA hydrolase, EC 3.1.2.1
   H2O + acetyl-CoA(4-) ⇌ H(+) + CoA + acetate  (intracellular)
   Genes: MetaCyc_GHH6_1585_MONOMER

37. acetaldehyde:NAD+ oxidoreductase (CoA-acetylating), EC 1.2.1.10
   H(+) + NADH(2-) + acetyl-CoA(4-) ⇌ CoA + acetaldehyde + NAD(+)  (intracellular)
   Genes: MetaCyc_GHH6_2026_MONOMER

38. enzyme N6-(dihydrolipoyl)lysine:NAD+ oxidoreductase, EC 1.8.1.4
   H(+) + NADH(2-) + Enzyme N6-(lipoyl)lysine ⇌ dihydrolipoylprotein + NAD(+)  (intracellular)
   Genes: Mlut_05640 or Mlut_13320 or Mlut_07730 or Mlut_13330 or Mlut_06800 or Mlut_06810 or Mlut_06820 or Mlut_09340 or Mlut_17790 or Mlut_17800 or Mlut_17810

39. (R)-Lactate:NAD+ oxidoreductase, EC 1.1.1.28
   H(+) + NADH(2-) + pyruvate ⇌ (R)-lactate + NAD(+)  (intracellular)

40. (R)-S-Lactoylglutathione hydrolase, EC 3.1.2.6
   H(+) + (R)-lactate + glutathione ⇌ (R)-S-lactoylglutathionate(1-) + H2O  (intracellular)

41. (R)-S-Lactoylglutathione methylglyoxal-lyase (isomerizing), EC 4.4.1.5
   methylglyoxal + glutathione ⇌ (R)-S-lactoylglutathionate(1-)  (intracellular)
   Genes: MetaCyc_GHH6_2153_MONOMER or MetaCyc_GHH6_2193_MONOMER

42. ATP:pyruvate,water phosphotransferase, EC 2.7.9.2
   H2O + pyruvate + ATP ⇌ 2 H(+) + AMP + phosphoenolpyruvate + phosphate  (intracellular)
   Genes: Mlut_11020 or Mlut_15310

43. Succinate:ubiquinone oxidoreductase, EC 1.3.5.1
   succinate(2-) + Ubiquinone ⇌ Ubiquinol + fumarate(2-)  (intracellular)
   Genes: Mlut_04820 or Mlut_04830 or Mlut_04840 or Mlut_04850

Genes: Mlut_01050, Mlut_21440, MetaCyc_GHH6_105_MONOMER, MetaCyc_GHH6_784_MONOMER, MetaCyc_GHH6_1032_MONOMER, MetaCyc_GHH6_2026_MONOMER, Mlut_06800, Mlut_06810, Mlut_09340, Mlut_17800, Mlut_17810, Mlut_04360, Mlut_08530, Mlut_08540, Mlut_21480, Mlut_05640, Mlut_06820, Mlut_13320, Mlut_17790, MetaCyc_GHH6_271_MONOMER, MetaCyc_GHH6_679_MONOMER, MetaCyc_GHH6_680_MONOMER, MetaCyc_GHH6_1377_MONOMER, MetaCyc_GHH6_1777_MONOMER, MetaCyc_GHH6_1778_MONOMER, MetaCyc_GHH6_932_MONOMER, Mlut_21510, MetaCyc_GHH6_2148_MONOMER, Mlut_11020, Mlut_15310, Mlut_10080, MetaCyc_GHH6_1528_MONOMER, MetaCyc_GHH6_1099_MONOMER, Mlut_07730, Mlut_13330, Mlut_03380, MetaCyc_GHH6_337_MONOMER, Mlut_05170, MetaCyc_GHH6_516_MONOMER, Mlut_00950, Mlut_13810, MetaCyc_GHH6_1378_MONOMER, MetaCyc_GHH6_566_MONOMER, Mlut_07600, Mlut_11720, Mlut_19540, Mlut_12300, MetaCyc_GHH6_1227_MONOMER, Mlut_01780, MetaCyc_GHH6_178_MONOMER, Mlut_01770, MetaCyc_GHH6_177_MONOMER, Mlut_08440, Mlut_02090, MetaCyc_GHH6_209_MONOMER, Mlut_02710, Mlut_02430, Mlut_02890, Mlut_18230, Mlut_20370, Mlut_05670, Mlut_06860, Mlut_19240, Mlut_04820, Mlut_04830, Mlut_04840, Mlut_04850, MetaCyc_GHH6_95_MONOMER, MetaCyc_GHH6_2153_MONOMER, MetaCyc_GHH6_2193_MONOMER, MetaCyc_GHH6_1585_MONOMER

Subsystem: Pyruvate metabolism